# Protein export - Halobacterium salinarum R1
KEGG pathway hsl03060
Organism: Halobacterium salinarum R1 (Prokaryotes > Archaea > Methanobacteriota > Halobacterium)
The steps and any description are KEGG's general ones. This genome's genes are matched to them by orthology.
Class: Genetic Information Processing > Folding, sorting and degradation

[Genes]
* secY (OE_3418F): protein translocase subunit SecY [K03076]
* secD (OE_3784R): protein-export membrane protein SecD [K03072]
* secF (OE_3787R): protein-export membrane protein SecF [K03074]
* srp54 (OE_4450R): signal recognition particle 54K protein [K03106; EC 3.6.5.4]
* RNA7S (OE_SRPRNA): signal recognition particle 7S RNA [K01983]
* ftsY (OE_4454R): signal recognition particle receptor FtsY [K03110]
* secE (OE_1558R): protein translocase subunit SecE [K07342]
* srp19 (OE_2950R): signal recognition particle 19K protein [K03105]
* arsA2 (OE_1547R): ArsA family ATPase [K01551; EC 7.3.2.7, 7.3.-.-]
* arsA1 (OE_5440F): ArsA-type transport ATPase (probable substrate arsenite) [K01551; EC 7.3.2.7, 7.3.-.-]
* tatA (OE_2186R): Sec-independent protein translocase subunit TatA [K03116]
* tatC2 (OE_4181R): Sec-independent protein translocase subunit TatC [K03118]
* tatC1 (OE_4182F): Sec-independent protein translocase subunit TatC [K03118]
* sec11 (OE_4388R): signal peptidase I [K13280; EC 3.4.21.89]
